Transport in Lactococcus lactis
Subsystem of lactis_Resveratrol (AndrasHartmann/OptPipe), a genome-scale metabolic model of Lactococcus lactis. It holds 90 reactions and 70 genes.

1. 2 hydroxy 3 methylbutanoate transport
   2 hydroxy 3 methyl butanoate [cytoplasm] + H [cytoplasm] -> 2 hydroxy 3 methyl butanoate [extracellular] + H [extracellular]

2. 2 hydroxy 3 methylpentanoate transport
   2 hydroxy 3 methyl pentanoate [cytoplasm] + H [cytoplasm] -> 2 hydroxy 3 methyl pentanoate [extracellular] + H [extracellular]

3. L 2 hydroxycaproate transport
   L 2 hydroxyisocaproate [cytoplasm] + H [cytoplasm] -> L 2 hydroxyisocaproate [extracellular] + H [extracellular]

4. L 2 hydroxyisocaproate transport H symport
   L 2 hydroxyisocaproate [cytoplasm] + H [cytoplasm] <-> L 2 hydroxyisocaproate [extracellular] + H [extracellular]

5. 3 methylbutanal transport
   3_methylbutanal [cytoplasm] <-> 3_methylbutanal [extracellular]

6. 3 methylbutanoic acid transport H symport
   3 methylbutanoic acid [cytoplasm] + H [cytoplasm] <-> 3 methylbutanoic acid [extracellular] + H [extracellular]

7. acetaldehyde reversible transport
   Acetaldehyde [extracellular] <-> Acetaldehyde [cytoplasm]

8. N acetylgalactosamine PTS
   N Acetyl D galactosamine [extracellular] + Phosphoenolpyruvate [cytoplasm] -> N acetylgalactosamine 6 phosphate [cytoplasm] + Pyruvate [cytoplasm]
   Genes: llmg_0126 and llmg_0127

9. L alanine transaminase, EC 2.6.1.2
   2_Oxoglutarate + L_Alanine <-> L_Glutamate + Pyruvate  (cytoplasm)
   Genes: llmg_0171

10. pyruvate reversible transport via proton symport
   H [extracellular] + Pyruvate [extracellular] <-> H [cytoplasm] + Pyruvate [cytoplasm]

11. N Acetyl D glucosamine transport via PEPPyr PTS
   N Acetyl D glucosamine [extracellular] + Phosphoenolpyruvate [cytoplasm] -> N Acetyl D glucosamine 6 phosphate [cytoplasm] + Pyruvate [cytoplasm]
   Genes: (llmg_0126 and llmg_0127) or (llmg_0126 and llmg_0127)

12. R acetoin diffusion
   R Acetoin [extracellular] <-> R Acetoin [cytoplasm]

13. acetate transport inout via proton symport
   Acetate [extracellular] + H [extracellular] <-> Acetate [cytoplasm] + H [cytoplasm]

14. adenine transport via proton symport reversible
   Adenine [extracellular] + H [extracellular] <-> Adenine [cytoplasm] + H [cytoplasm]

15. 2 Aminoethyl phosphonate AEP transport via ABC system
   2 Aminoethyl phosphonate [extracellular] + ATP [cytoplasm] + H2O [cytoplasm] -> 2 Aminoethyl phosphonate [cytoplasm] + ADP [cytoplasm] + H [cytoplasm] + Phosphate [cytoplasm]
   Genes: (llmg_0313 and llmg_0312 and llmg_0315) or (llmg_0313 and llmg_0312 and llmg_0314)

16. R R butanediol transport inout via diffusion reversible
   R R 2 3 Butanediol [cytoplasm] <-> R R 2 3 Butanediol [extracellular]

17. benzaldehyde transport
   Benzaldehyde [cytoplasm] <-> Benzaldehyde [extracellular]

18. cellobiose transport via PEPPyr PTS
   cellobiose [extracellular] + Phosphoenolpyruvate [cytoplasm] -> 6 Phospho beta D glucosyl 1 4 D glucose [cytoplasm] + Pyruvate [cytoplasm]
   Genes: ((llmg_0437 and llmg_0438 and llmg_0440) and llmg_0126 and llmg_0127) or (llmg_0126 and llmg_0127)

19. choline transport via ABC system
   ATP [cytoplasm] + Choline [extracellular] + H2O [cytoplasm] -> ADP [cytoplasm] + Choline [cytoplasm] + H [cytoplasm] + Phosphate [cytoplasm]
   Genes: llmg_1699 and llmg_1700

20. citrate transport in via proton symport
   Citrate [extracellular] + H [extracellular] -> Citrate [cytoplasm] + H [cytoplasm] Closed in the default model.

21. CO2 transport out via diffusion
   CO2 [extracellular] <-> CO2 [cytoplasm]

22. Dihydroxyacetone transport via facilitated diffusion
   Dihydroxyacetone [extracellular] <-> Dihydroxyacetone [cytoplasm]

23. diacetyl diffusion
   Diacetyl [cytoplasm] <-> Diacetyl [extracellular]

24. deoxyribose transport in via proton symporter
   Deoxyribose [extracellular] + H [extracellular] -> Deoxyribose [cytoplasm] + H [cytoplasm]

25. ethanol transport inout via diffusion
   Ethanol [extracellular] <-> Ethanol [cytoplasm]

26. ferrichrome transport via ABC system
   ATP [cytoplasm] + Fe3 [extracellular] + H2O [cytoplasm] -> ADP [cytoplasm] + Fe3 [cytoplasm] + H [cytoplasm] + Phosphate [cytoplasm]
   Genes: llmg_0346 and llmg_0347 and llmg_0348 and llmg_0349

27. iron II transport via ABC system
   ATP [cytoplasm] + Fe2 [extracellular] + H2O [cytoplasm] -> ADP [cytoplasm] + Fe2 [cytoplasm] + H [cytoplasm] + Phosphate [cytoplasm]
   Genes: llmg_0199

28. folate transport via proton simport
   Folate [extracellular] + H [extracellular] <-> Folate [cytoplasm] + H [cytoplasm]

29. formate transport in via proton symport
   Formate [extracellular] + H [extracellular] <-> Formate [cytoplasm] + H [cytoplasm]

30. D fructose transport via PEPPyr PTS
   D_Fructose [extracellular] + Phosphoenolpyruvate [cytoplasm] -> D Fructose 1 phosphate [cytoplasm] + Pyruvate [cytoplasm]
   Genes: (llmg_1568 and llmg_0126 and llmg_0127) or ((llmg_0728 or llmg_0729 or llmg_0727) and llmg_0126 and llmg_0127)

31. 4 aminobutyrate transport inout via proton symport
   4_Aminobutanoate [extracellular] + H [extracellular] <-> 4_Aminobutanoate [cytoplasm] + H [cytoplasm]

32. D galactose transport in via proton symport
   D_Galactose [extracellular] + H [extracellular] -> D_Galactose [cytoplasm] + H [cytoplasm]
   Genes: llmg_2237

33. Glycoaldehydye reversible transport
   Glycolaldehyde [extracellular] <-> Glycolaldehyde [cytoplasm]

34. D gluconate transport via proton symport reversible
   D_Gluconate [extracellular] + H [extracellular] <-> D_Gluconate [cytoplasm] + H [cytoplasm]
   Genes: llmg_2467

35. D glucose transport via PEPPyr PTS
   D_Glucose [extracellular] + Phosphoenolpyruvate [cytoplasm] -> D Glucose 6 phosphate [cytoplasm] + Pyruvate [cytoplasm]
   Genes: (llmg_0728 or llmg_0729 or llmg_0727) and llmg_0126 and llmg_0127

36. L glutamine transport via ABC system, EC 3.6.3.21
   ATP [cytoplasm] + L_Glutamine [extracellular] + H2O [cytoplasm] -> ADP [cytoplasm] + L_Glutamine [cytoplasm] + H [cytoplasm] + Phosphate [cytoplasm]
   Genes: llmg_1942 and llmg_1943

37. L glutamate transport via ABC system, EC 3.6.3.21
   ATP [cytoplasm] + L_Glutamate [extracellular] + H2O [cytoplasm] -> ADP [cytoplasm] + L_Glutamate [cytoplasm] + H [cytoplasm] + Phosphate [cytoplasm]
   Genes: llmg_1979 and llmg_1978

38. glycine betaine transport via ABC system
   ATP [cytoplasm] + Glycine_betaine [extracellular] + H2O [cytoplasm] -> ADP [cytoplasm] + Glycine_betaine [cytoplasm] + H [cytoplasm] + Phosphate [cytoplasm]
   Genes: (llmg_1699 and llmg_1700) or (llmg_1048 and llmg_1049)

39. Glycerol 3 phosphate phosphate antiporter
   sn Glycerol 3 phosphate [extracellular] + Phosphate [cytoplasm] -> sn Glycerol 3 phosphate [cytoplasm] + Phosphate [extracellular]
   Genes: llmg_0523

40. glycerol transport via uniport facilitated diffusion
   Glycerol [extracellular] -> Glycerol [cytoplasm]
   Genes: llmg_1097 or llmg_0870 or llmg_2327

41. glycine transport in via proton symport
   Glycine [extracellular] + H [extracellular] -> Glycine [cytoplasm] + H [cytoplasm]

42. glycine transport inout via proton symport
   Glycine [extracellular] + H [extracellular] <-> Glycine [cytoplasm] + H [cytoplasm]
   Genes: llmg_0375 or llmg_0376

43. guanine transport in via proton symport
   Guanine [extracellular] + H [extracellular] -> Guanine [cytoplasm] + H [cytoplasm]
   Genes: llmg_1913

44. H2O transport via diffusion
   H2O [extracellular] <-> H2O [cytoplasm]

45. h2s transport via diffusion
   Hydrogen_sulfide [cytoplasm] <-> Hydrogen_sulfide [extracellular]

46. L histidine transport in via proton symport
   H [extracellular] + L_Histidine [extracellular] -> H [cytoplasm] + L_Histidine [cytoplasm]

47. hypoxanthine transport in via proton symport
   H [extracellular] + Hypoxanthine [extracellular] -> H [cytoplasm] + Hypoxanthine [cytoplasm]
   Genes: llmg_1913

48. L isoeucine transport inout via proton symport
   H [extracellular] + L_Isoleucine [extracellular] <-> H [cytoplasm] + L_Isoleucine [cytoplasm]
   Genes: llmg_0650

49. inosine transport in via proton symport reversible
   H [extracellular] + Inosine [extracellular] <-> H [cytoplasm] + Inosine [cytoplasm]

50. lactose transport inout via proton symport
   H [extracellular] + Lactose [extracellular] <-> H [cytoplasm] + Lactose [cytoplasm]

51. L leucine transport inout via proton symport
   H [extracellular] + L_Leucine [extracellular] <-> H [cytoplasm] + L_Leucine [cytoplasm]
   Genes: llmg_0650

52. L lysine transport inout via proton symport
   H [extracellular] + L_Lysine [extracellular] <-> H [cytoplasm] + L_Lysine [cytoplasm]
   Genes: llmg_2477 or llmg_0386

53. L lactate reversible transport via proton symport
   H [extracellular] + L_Lactate [extracellular] <-> H [cytoplasm] + L_Lactate [cytoplasm]

54. L malate transport in via proton symport
   H [extracellular] + L_Malate [extracellular] -> H [cytoplasm] + L_Malate [cytoplasm]
   Genes: llmg_1637

55. D mannose transport via PEPPyr PTS
   D_Mannose [extracellular] + Phosphoenolpyruvate [cytoplasm] -> D Mannose 6 phosphate [cytoplasm] + Pyruvate [cytoplasm]
   Genes: (llmg_0728 or llmg_0729 or llmg_0727) and llmg_0126 and llmg_0127

56. D methionine transport via ABC system
   ATP [cytoplasm] + H2O [cytoplasm] + D_Methionine [extracellular] -> ADP [cytoplasm] + H [cytoplasm] + D_Methionine [cytoplasm] + Phosphate [cytoplasm]
   Genes: (llmg_0342 and llmg_0341 and llmg_0338) or (llmg_0342 and llmg_0341 and llmg_0335) or (llmg_0342 and llmg_0341 and llmg_0336) or (llmg_0342 and llmg_0341 and llmg_0340)

57. L methionine transport in via proton symport
   H [extracellular] + L_Methionine [extracellular] -> H [cytoplasm] + L_Methionine [cytoplasm]

58. mannitol transport via PEPPyr PTS
   D_Mannitol [extracellular] + Phosphoenolpyruvate [cytoplasm] -> D Mannitol 1 phosphate [cytoplasm] + Pyruvate [cytoplasm]
   Genes: (llmg_0022 and llmg_0024) and llmg_0126 and llmg_0127

59. manganese transport via ABC system, EC 3.6.3.35
   ATP [cytoplasm] + H2O [cytoplasm] + Mn2 [extracellular] -> ADP [cytoplasm] + H [cytoplasm] + Mn2 [cytoplasm] + Phosphate [cytoplasm]
   Genes: llmg_1136 and llmg_1137 and llmg_1138

60. Nicotinic acid uptake
   Nicotinate [extracellular] -> Nicotinate [cytoplasm]

61. ammonia transport via diffusion
   Ammonium [extracellular] <-> Ammonium [cytoplasm]
   Genes: llmg_0910

62. O2 transport in via diffusion
   O2 [extracellular] <-> O2 [cytoplasm] Closed in the default model.

63. Orotic acid transport inout via proton symporter
   H [extracellular] + Orotate [extracellular] <-> H [cytoplasm] + Orotate [cytoplasm]

64. para aminobenzoic acid transport
   4_Aminobenzoate [extracellular] <-> 4_Aminobenzoate [cytoplasm]

65. phenylacetaldehyde transport
   Phenylacetaldehyde [cytoplasm] <-> Phenylacetaldehyde [extracellular]

66. phenylethylalcohol transport
   Phenylethyl_alcohol [cytoplasm] <-> Phenylethyl_alcohol [extracellular]

67. L phenylalanine transport inout via proton symport
   H [extracellular] + L_Phenylalanine [extracellular] <-> H [cytoplasm] + L_Phenylalanine [cytoplasm]

68. phosphate transport via ABC system, EC 3.6.3.27
   ATP [cytoplasm] + H2O [cytoplasm] + Phosphate [extracellular] -> ADP [cytoplasm] + H [cytoplasm] + 2 Phosphate [cytoplasm]
   Genes: llmg_1896 and llmg_1897 and llmg_1898 and llmg_1899 and llmg_1900 and llmg_1901

69. putrescine transport via ABC system, EC 3.6.3.31
   ATP [cytoplasm] + H2O [cytoplasm] + Putrescine [extracellular] -> ADP [cytoplasm] + H [cytoplasm] + Phosphate [cytoplasm] + Putrescine [cytoplasm]
   Genes: llmg_1328 and llmg_1327 and llmg_1326 and llmg_1325

70. riboflavin transport in via proton symport
   H [extracellular] + Riboflavin [extracellular] -> H [cytoplasm] + Riboflavin [cytoplasm]

71. D ribose transport via ABC system, EC 3.6.3.17
   ATP [cytoplasm] + H2O [cytoplasm] + D_Ribose [extracellular] -> ADP [cytoplasm] + H [cytoplasm] + Phosphate [cytoplasm] + D_Ribose [cytoplasm]
   Genes: llmg_0787 and llmg_0788 and llmg_0789

72. ribose transport in via proton symporter
   H [extracellular] + D_Ribose [extracellular] -> H [cytoplasm] + D_Ribose [cytoplasm]

73. D sorbitol transport via PEPPyr PTS
   Phosphoenolpyruvate [cytoplasm] + D_Sorbitol [extracellular] -> Pyruvate [cytoplasm] + D Sorbitol 6 phosphate [cytoplasm]
   Genes: llmg_0126 and llmg_0127

74. D serine transport inout via proton symport
   H [extracellular] + D_Serine [extracellular] <-> H [cytoplasm] + D_Serine [cytoplasm]
   Genes: llmg_0375 or llmg_0376

75. L serine transport inout via proton symport
   H [extracellular] + L_Serine [extracellular] <-> H [cytoplasm] + L_Serine [cytoplasm]

76. sulfate transport in via proton symport
   H [extracellular] + Sulfate [extracellular] -> H [cytoplasm] + Sulfate [cytoplasm]
   Genes: llmg_0063

77. succinate transporter inout via proton symport
   H [extracellular] + Succinate [extracellular] <-> H [cytoplasm] + Succinate [cytoplasm]

78. sucrose transport via PEPPyr PTS
   Phosphoenolpyruvate [cytoplasm] + Sucrose [extracellular] -> Pyruvate [cytoplasm] + Sucrose 6 phosphate [cytoplasm]
   Genes: (llmg_0126 and llmg_0127) or (llmg_1426 and llmg_0126 and llmg_0127)

79. thymidine transport in via proton symport
   H [extracellular] + Thymidine [extracellular] -> H [cytoplasm] + Thymidine [cytoplasm]

80. thiamine transport via ABC system
   ATP [cytoplasm] + H2O [cytoplasm] + Thiamin [extracellular] -> ADP [cytoplasm] + H [cytoplasm] + Phosphate [cytoplasm] + Thiamin [cytoplasm]

81. L threonine transport in via proton symport
   H [extracellular] + L_Threonine [extracellular] -> H [cytoplasm] + L_Threonine [cytoplasm]

82. L threonine transport inout via proton symporter
   H [extracellular] + L_Threonine [extracellular] <-> H [cytoplasm] + L_Threonine [cytoplasm]

83. trehalose transport via PEPPyr PTS, EC 2.7.1.69
   Phosphoenolpyruvate [cytoplasm] + Trehalose [extracellular] -> Pyruvate [cytoplasm] + alpha alpha Trehalose 6 phosphate [cytoplasm]
   Genes: llmg_0454 and llmg_0126 and llmg_0127

84. L tryptophan transport inout via proton symport
   H [extracellular] + L_Tryptophan [extracellular] <-> H [cytoplasm] + L_Tryptophan [cytoplasm]

85. L tyrosine transport inout via proton symport
   H [extracellular] + L_Tyrosine [extracellular] <-> H [cytoplasm] + L_Tyrosine [cytoplasm]

86. uracil transport in via proton symport
   H [extracellular] + Uracil [extracellular] -> H [cytoplasm] + Uracil [cytoplasm]
   Genes: llmg_0891

87. L valine transport inout via proton symport
   H [extracellular] + L_Valine [extracellular] <-> H [cytoplasm] + L_Valine [cytoplasm]
   Genes: llmg_0650

88. xanthine transport in via proton symport
   H [extracellular] + Xanthine [extracellular] -> H [cytoplasm] + Xanthine [cytoplasm]
   Genes: llmg_1345

89. L proline transport via ABC system
   ATP [cytoplasm] + H2O [cytoplasm] + L_Proline [extracellular] -> ADP [cytoplasm] + H [cytoplasm] + Phosphate [cytoplasm] + L_Proline [cytoplasm]
   Genes: llmg_1048 and llmg_1049

90. L proline transport out via proton antiport
   H [extracellular] + L_Proline [cytoplasm] -> H [cytoplasm] + L_Proline [extracellular]